One subsystem of AGORA2 Klebsiella pneumoniae subsp pneumoniae KpQ3, a genome-scale metabolic model of Klebsiella pneumoniae subsp pneumoniae KpQ3, version 2.01: 5 reactions and 3 genes.
Reactions are grouped by the subsystem they have in other AGORA2 strains.

- 4-Hydroxymethylsalicylate + 2 H+ + NADH + O2 -> 4-Hydroxymethylcatechol + CO2 + H2O + NAD+ in the cytoplasm. salicylate,NADH:oxygen oxidoreductase (EC 1.14.13.1), encoded by B819_RS11360.
- 2 H+ + m-Cresotic acid + NADH + O2 -> 4-Methylcatechol + CO2 + H2O + NAD+ in the cytoplasm. salicylate,NADH:oxygen oxidoreductase (EC 1.14.13.1), encoded by B819_RS11360.
- 2-Methylnaphthalene + Fumarate -> Naphthyl-2-methyl-succinic acid in the cytoplasm. Spore photoproduct lyase (EC 4.1.99.-), encoded by WP_002916855.1.
- Naphthyl-2-methyl-succinic acid + Succinyl-CoA <-> Naphthyl-2-methyl-succinyl-CoA + Succinate in the cytoplasm. Acetyl-CoA:acetoacetyl-CoA transferase, alpha subunit (EC 2.8.3.8) (EC 2.8.3.-), encoded by B819_RS11515 and B819_RS11515.
- 3-Methylsalicylate + 2 H+ + NADH + O2 -> 3-Methylcatechol + CO2 + H2O + NAD+ in the cytoplasm. salicylate,NADH:oxygen oxidoreductase (EC 1.14.13.1), encoded by B819_RS11360.

Subsystem: Naphthalene degradation